One subsystem of Lactobacillus plantarum strain D13 (Tjmoutinho/Lactobacillus), a genome-scale metabolic model of Lactiplantibacillus plantarum: 13 reactions and 22 genes.
The model file names no subsystems; reactions are grouped by the subsystem or pathway that their identifiers have in BiGG, VMH, KEGG or MetaCyc, so a group may be only a fragment of its pathway.

reaction | equation | compartment | EC | gene rule | PMID
ATP:D-ribose 5-phosphotransferase | ATP + D-Ribose <=> ADP + H+ + ribose-5-phosphate | cytosol | 2.7.1.15 | 1590_._594_._peg_._1923 or 1590_._594_._peg_._2599 | -
ATP:D-ribose-5-phosphate diphosphotransferase | ATP + ribose-5-phosphate <=> AMP + H+ + PRPP | cytosol | 2.7.6.1 | 1590_._594_._peg_._1346 or 1590_._594_._peg_._3093 | -
Sedoheptulose-7-phosphate:D-glyceraldehyde-3-phosphate glycolaldehyde transferase | Glyceraldehyde3-phosphate + Sedoheptulose7-phosphate <=> ribose-5-phosphate + D-Xylulose5-phosphate | cytosol | 2.2.1.1 | 1590_._594_._peg_._1107 or 1590_._594_._peg_._3223 or 1590_._594_._peg_._3279 | -
D-Ribose 1,5-phosphomutase | Ribose 1-phosphate <=> ribose-5-phosphate | cytosol | 5.4.2.2, 5.4.2.7 | 1590_._594_._peg_._518 or 1590_._594_._peg_._549 | -
D-Ribulose-5-phosphate 3-epimerase | D-Ribulose5-phosphate <=> D-Xylulose5-phosphate | cytosol | 5.1.3.1 | 1590_._594_._peg_._1105 or 1590_._594_._peg_._169 | -
D-Xylulose 5-phosphate D-glyceraldehyde-3-phosphate-lyase (adding phosphate; acetyl-phosphate-forming) | Phosphate + D-Xylulose5-phosphate => H2O + Glyceraldehyde3-phosphate + Acetylphosphate | cytosol | 4.1.2.22, 4.1.2.9 | 1590_._594_._peg_._1093 or 1590_._594_._peg_._2323 | -
sedoheptulose-7-phosphate:D-glyceraldehyde-3-phosphate glyceronetransferase | Glyceraldehyde3-phosphate + Sedoheptulose7-phosphate <=> D-fructose-6-phosphate + D-Erythrose4-phosphate | cytosol | 2.2.1.2 | 1590_._594_._peg_._1106 or 1590_._594_._peg_._1696 or 1590_._594_._peg_._2576 | -
ATP:2-dehydro-3-deoxy-D-gluconate 6-phosphotransferase | ATP + 2-keto-3-deoxygluconate <=> ADP + H+ + 2-Keto-3-deoxy-6-phosphogluconate | cytosol | 2.7.1.178, 2.7.1.45 | 1590_._594_._peg_._589 | -
Deoxyribokinase | ADP + H+ + deoxyribose-5-phosphate <=> ATP + Thyminose | cytosol | 2.7.1.15 | 1590_._594_._peg_._1923 or 1590_._594_._peg_._2599 | -
ATP:D-Gluconate 6-phosphotransferase | ATP + GLCN <=> ADP + H+ + 6-Phospho-D-gluconate | cytosol | 2.7.1.12 | 1590_._594_._peg_._1860 or 1590_._594_._peg_._1860 | -
6-Phospho-D-gluconate:NADP+ 2-oxidoreductase (decarboxylating) | NADP + 6-Phospho-D-gluconate => NADPH + CO2 + D-Ribulose5-phosphate | cytosol | 1.1.1.351, 1.1.1.44 | 1590_._594_._peg_._1861 or 1590_._594_._peg_._97 | -
beta-D-Glucose-6-phosphate:NADP+ 1-oxoreductase | NADP + beta-D-Glucose 6-phosphate <=> NADPH + H+ + 6-phospho-D-glucono-1-5-lactone | cytosol | 1.1.1.49 | 1590_._594_._peg_._2342 | -
6-Phospho-D-glucono-1,5-lactone lactonohydrolase | H2O + 6-phospho-D-glucono-1-5-lactone => H+ + 6-Phospho-D-gluconate | cytosol | 3.1.1.31 | 1590_._594_._peg_._1299 | -

Subsystem: Pentose phosphate pathway